Arginine and proline metabolism in Gardnerella vaginalis JCP7275
Subsystem of 1261057.4 (emmamglass/bacterialvaginosis_interactions), a genome-scale metabolic model of Gardnerella vaginalis JCP7275. It holds 13 reactions and 10 genes.
The model file names no subsystems; reactions are grouped by the subsystem or pathway that their identifiers have in BiGG, VMH, KEGG or MetaCyc, so a group may be only a fragment of its pathway.
Gene identifiers with a prefix, such as vei:Veis_0353, appear to be sequence matches in KEGG and can belong to other species.

1. 4-Guanidinobutanamide amidohydrolase, EC 3.5.1.4
   4-Guanidinobutanamide + H2O -> 4-Guanidinobutanoate + NH3  (cytosol)
   Genes: vei:Veis_0353 or lagg:B0E33_10030

2. HPROa, EC 1.5.1.2
   trans-4-Hydroxy-L-proline + NAD <-> 3-Hydroxy-L-1-pyrroline-5-carboxylate + NADH + 2 H+  (cytosol)
   Genes: gvg:HMPREF0421_20704

3. L-hydroxyproline dehydrogenase (NADP), EC 1.5.1.2
   NADP + trans-4-Hydroxy-L-proline <-> NADPH + 2 H+ + 3-Hydroxy-L-1-pyrroline-5-carboxylate  (cytosol)
   Genes: gvg:HMPREF0421_20704

4. Acetyl-Coa:Putrescine N-Acetyltransferase, EC 2.3.1.57
   Putrescine + Acetyl-CoA -> N-Acetylputrescine + CoA + H+  (cytosol)
   Genes: frf:LO80_03075

5. L-erythro-4-Hydroxyglutamate:2-oxoglutarate aminotransferase, EC 2.6.1.1, 2.6.1.23
   (2S,4R)-2-amino-4-hydroxypentanedioate + 2-Oxoglutarate <-> (2R)-2-hydroxy-4-oxopentanedioate + L-Glutamate  (cytosol)
   Genes: gvg:HMPREF0421_20325

6. L-Glutamate 5-semialdehyde:NAD+ oxidoreductase, EC 1.2.1.88, 1.5.1.12
   L-Glutamate5-semialdehyde + H2O + NAD <-> NADH + L-Glutamate + 2 H+  (cytosol)

7. Glutamate-5-Semialdehyde Dehydrogenase, Glyoxysome, EC 1.2.1.41
   L-Glutamyl 5-phosphate + NADPH + H+ -> L-Glutamate5-semialdehyde + NADP + Phosphate  (cytosol)
   Genes: gvh:HMPREF9231_0705

8. rxn05124, EC 1.4.3.-, 1.4.3.M3
   gamma-L-Glutamylputrescine + H2O + O2 -> gamma-glutamyl-gamma-butyraldehyde + H2O2 + NH3  (cytosol)
   Genes: bac:BamMC406_5161

9. Carbamoyl-phosphate:L-ornithine carbamoyltransferase, EC 2.1.3.3
   Ornithine + Carbamoylphosphate -> Phosphate + H+ + Citrulline  (cytosol)
   Genes: stq:Spith_0607

10. L-Ornithine Ammonia-Lyase (Cyclizing; L-Proline-Forming), EC 4.3.1.12
   Ornithine -> L-Proline + NH3  (cytosol)
   Genes: car:cauri_1343

11. 1-pyrroline-5-carboxylate reductase, EC 1.5.1.2
   L-Proline + NADP <-> 1-Pyrroline-5-carboxylate + NADPH + 2 H+  (cytosol)
   Genes: gvg:HMPREF0421_20704

12. 1-pyrroline-5-carboxylate reductase, EC 1.5.1.2
   NAD + L-Proline <-> NADH + 2 H+ + 1-Pyrroline-5-carboxylate  (cytosol)
   Genes: gvg:HMPREF0421_20704

13. Proline Racemase, EC 5.1.1.4
   L-Proline -> D-Proline  (cytosol)
   Genes: hdi:HDIA_0807